Pathway: beta-Lactam resistance - Stenotrophomonas sp. 169
KEGG pathway steq01501
Organism: Stenotrophomonas sp. 169 (Prokaryotes > Bacteria > other Gammaproteobacteria > Stenotrophomonas)
Derived from the reference map by orthology, which does not show that the pathway is active here.
Only part of this genome's gene assignments is listed here.
Class: Human Diseases > Drug resistance: antimicrobial

Interactions and regulation (reference wiring, genes placed by orthology)
  UDPMurNAc(oyl-L-Ala-D-gamma-Glu-L-Lys-D-Ala-D-Ala) inhibits ICJ04_13585 [ampR].
  ICJ04_13585 [ampR] represses expression of ICJ04_13210 [ampC].
  nagZ indirectly inhibits ICJ04_13585 [ampR].
  ICJ04_13210 [ampC] inhibits beta-Lactam antibiotics.
  beta-Lactam antibiotics inhibits ICJ04_04235 [mrcA], mrdA, ICJ04_02945 [ftsI] and the complex of ICJ04_06245 [acrA]/ICJ04_13815 [acrA] + ICJ04_12480 [oprM].
  bla inhibits beta-Lactam antibiotics.

Genes
  nagZ (ICJ04_05870): beta-N-acetylhexosaminidase [K01207; EC 3.2.1.52]
  ICJ04_13210: beta-lactamase family protein [K01467; EC 3.5.2.6]
  ICJ04_06245: efflux RND transporter periplasmic adaptor subunit [K03585]
  ICJ04_13815: efflux RND transporter periplasmic adaptor subunit [K03585]
  ICJ04_02945: penicillin-binding protein 2 [K03587; EC 3.4.16.4]
  ICJ04_04235: penicillin-binding protein 1A [K05366; EC 2.4.99.28, 3.4.16.4]
  mrdA (ICJ04_03365): penicillin-binding protein 2 [K05515; EC 3.4.16.4]
  bla (ICJ04_13580): class A beta-lactamase [K17836; EC 3.5.2.6]
  ICJ04_13585: LysR family transcriptional regulator [K17850]
  ICJ04_12480: efflux transporter outer membrane subunit [K18139]

Modules complete in this genome
  beta-Lactam resistance, Bla system (M00627)
